Pathway: Cationic antimicrobial peptide (CAMP) resistance - Borrelia hermsii CC1
KEGG pathway bhi01503
Organism: Borrelia hermsii CC1 (Prokaryotes > Bacteria > Spirochaetota > Borrelia)
Projected from a reference pathway through KEGG orthologs, so not all of it need apply to this organism.
Only part of this genome's gene assignments is listed here.
Class: Human Diseases > Drug resistance: antimicrobial

## Genes
  L283_03340: N-acetylmuramoyl-L-alanine amidase [K01448; EC 3.5.1.28]
  L283_00690: membrane protein [K03585]
